Cardiolipin Biosynthesis CL(20:3(11Z,14Z,17Z)/18:1(9Z)/18:2(9Z,12Z)/18:1(9Z)) (SMP0699414)

Organism: Rattus norvegicus
Category: Metabolite Pathway / Metabolic
Propagated by homology from SMP0240765

Description:
Cardiolipin (CL) is an important component of the inner mitochondrial membrane where it constitutes about 20% of the total lipid composition. It is essential for the optimal function of numerous enzymes that are involved in mitochondrial energy metabolism (Wikipedia). Cardiolipin biosynthesis occurs mainly in the mitochondria, but there also exists an alternative synthesis route for CDP-diacylglycerol that takes place in the endoplasmic reticulum. This second route may supplement this pathway. All membrane-localized enzymes are coloured dark green in the image. First, dihydroxyacetone phosphate (or glycerone phosphate) from glycolysis is used by the cytosolic enzyme glycerol-3-phosphate dehydrogenase [NAD(+)] to synthesize sn-glycerol 3-phosphate. Second, the mitochondrial outer membrane enzyme glycerol-3-phosphate acyltransferase esterifies an acyl-group to the sn-1 position of sn-glycerol 3-phosphate to form 1-acyl-sn-glycerol 3-phosphate (lysophosphatidic acid or LPA). Third, the enzyme 1-acyl-sn-glycerol-3-phosphate acyltransferase converts LPA into phosphatidic acid (PA or 1,2-diacyl-sn-glycerol 3-phosphate) by esterifying an acyl-group to the sn-2 position of the glycerol backbone. PA is then transferred to the inner mitochondrial membrane to continue cardiolipin synthesis. Fourth, magnesium-dependent phosphatidate cytidylyltransferase catalyzes the conversion of PA into CDP-diacylglycerol. Fifth, CDP-diacylglycerol--glycerol-3-phosphate 3-phosphatidyltransferase synthesizes phosphatidylglycerophosphate (PGP). Sixth, phosphatidylglycerophosphatase and protein-tyrosine phosphatase dephosphorylates PGP to form phosphatidylglycerol (PG). Last, cardiolipin synthase catalyzes the synthesis of cardiolipin by transferring a phosphatidyl group from a second CDP-diacylglycerol to PG. It requires a divalent metal cation cofactor.

References:
PMID 15057822, PMID 22673903, PMID 15489334, PMID 15632090